One subsystem of 981333.9 (emmamglass/ProbioticsAndWomensHealth), a genome-scale metabolic model of Acinetobacter parvus DSM 16617 = CIP 108168: 12 reactions and 12 genes.
The model file names no subsystems; reactions are grouped by the subsystem or pathway that their identifiers have in BiGG, VMH, KEGG or MetaCyc, so a group may be only a fragment of its pathway.
Identifiers like rmg:Rhom172_1941 are KEGG genes, often of other species, which seem to stand in for this genome's matching genes.

reaction | equation | compartment | EC | gene rule | PMID
chitobiose N-acetylglucosaminohydrolase | Chitobiose + H2O <=> 2 N-Acetyl-beta-D-glucosamine | cytosol | 3.2.1.52 | rmg:Rhom172_1941 or ads:FPL17_16955 or aak:AA2016_0161 or fls:GLV81_17580 | -
UDP-N-acetylmuramate:NADP+ oxidoreductase | UDP-MurNAc + NADP <=> NADPH + H+ + UDP-N-acetylglucosamine enolpyruvate | cytosol | 1.1.1.158, 1.3.1.98 | ads:FPL17_06515 | -
UDP-N-acetylmuramate:NADP+ oxidoreductase | UDP-MurNAc + NAD <=> NADH + H+ + UDP-N-acetylglucosamine enolpyruvate | cytosol | 1.1.1.158, 1.3.1.98 | ads:FPL17_06515 | -
D-Glucosamine-6-Phosphate Aminohydrolase (Ketol Isomerizing) | D-Glucosamine phosphate + H2O <=> NH3 + 6-O-phosphonato-beta-D-fructofuranose | cytosol | 3.5.99.6 | zga:ZOBELLIA_3722 | -
Phosphoglucosamine Mutase | D-Glucosamine phosphate <=> D-Glucosamine1-phosphate | cytosol | 5.4.2.10 | ads:FPL17_15190 | -
Glucosamine-1-Phosphate N-Acetyltransferase | D-Glucosamine1-phosphate + Acetyl-CoA => CoA + H+ + N-Acetyl-D-glucosamine1-phosphate | cytosol | 2.3.1.157 | ajn:BVL33_01760 | -
Udp-N-Acetylglucosamine Diphosphorylase | N-Acetyl-D-glucosamine1-phosphate + UTP <=> PPi + UDP-N-acetylglucosamine | cytosol | 2.7.7.23 | ajn:BVL33_01760 | -
Phosphoenolpyruvate:Udp-N-Acetyl-D-Glucosamine 1-Carboxyvinyl-Transferase | UDP-N-acetylglucosamine + Phosphoenolpyruvate => UDP-N-acetylglucosamine enolpyruvate + Phosphate | cytosol | 2.5.1.7 | ajn:BVL33_04925 | -
Udp-N-Acetylglucosamine Hydro-Lyase (Inverting; Udp-2-Acetamido-2,6-Dideoxy-Beta-L-Arabino-Hexos-4-Ulose-Forming) | UDP-N-acetylglucosamine => UDP-2-acetamido-2,6-dideoxy-beta-L-arabino-4-hexulose + H2O | cytosol | 4.2.1.115 | halp:DOS48_05285 | -
N-Acetyl-D-glucosamine 6-phosphate 2-epimerase | N-Acetyl-D-glucosamine 6-phosphate <=> N-Acetylmannosamine 6-phosphate | cytosol | 5.1.3.9 | cyj:Cyan7822_5483 | -
CDP-4-dehydro-3,6-dideoxy-D-glucose:NAD+ 3-oxydoreductase | CDP-4-dehydro-3,6-dideoxy-D-glucose + H2O + NAD <=> CDP-4-dehydro-6-deoxy-D-glucose + NADH + H+ | cytosol | 1.17.1.1 | bgd:bgla_1g26380 | -
CDP-4-dehydro-3,6-dideoxy-D-glucose:NADP+ 3-oxydoreductase | H2O + NADP + CDP-4-dehydro-3,6-dideoxy-D-glucose <=> NADPH + H+ + CDP-4-dehydro-6-deoxy-D-glucose | cytosol | 1.17.1.1 | bgd:bgla_1g26380 | -

Subsystem: Amino sugar and nucleotide sugar metabolism